One subsystem of 2098.79 (emmamglass/PATHGENN), a genome-scale metabolic model of Metamycoplasma hominis: 5 reactions and 1 gene.
The model file names no subsystems; reactions are grouped by the subsystem or pathway that their identifiers have in BiGG, VMH, KEGG or MetaCyc, so a group may be only a fragment of its pathway.
The model names genes by KEGG entries, such as dex:HWD60_13890. These are probably homologs, not this organism's own genes.

1. (S)-3-Hydroxyisobutyryl-CoA hydro-lyase, EC 4.2.1.17
   Methacrylyl-CoA + H2O <=> (S)-3-Hydroxyisobutyryl-CoA  (cytosol)
   Genes: dex:HWD60_13890

2. Unsaturated Acyl-Coa Hydratase, EC 4.2.1.17
   2-methyl-3-hydroxy-butyryl-CoA <=> Tiglyl-CoA + H2O  (cytosol)
   Genes: dex:HWD60_13890

3. 3-Methylbutanoyl-CoA:(acceptor) 2,3-oxidoreductase, EC 1.3.8.4, 1.3.99.10, 1.3.99.3
   Isovaleryl-CoA + FAD <=> FADH2 + Dimethylacryloyl-CoA  (cytosol)

4. Enoyl-Coa Hydratase, 3-Hydroxyisovaleryl-Coa Forming, EC 4.2.1.17
   Dimethylacryloyl-CoA + H2O <=> 3-Hydroxyisovaleryl-CoA  (cytosol)
   Genes: dex:HWD60_13890

5. L-leucine:NAD+ oxidoreductase(deaminating), EC 1.4.1.9
   L-Leucine + H2O + NAD <=> 4MOP + NADH + NH3 + H+  (cytosol)

Subsystem: Valine, leucine and isoleucine degradation